One subsystem of Path2Models BMID000000140367, a genome-scale metabolic model of Cellulomonas fimi (strain ATCC 484 / DSM 20113 / JCM 1341 / NBRC 15513 / NCIMB 8980 / NCTC 7547): 19 reactions and 18 genes.
The model assigns no subsystems; reactions are grouped by the KEGG pathway of their KEGG reaction, so a group may be only a fragment of its pathway. Arrows are two-way because the pipeline did not curate directions.

- 2-oxoglutarate + L-phenylalanine ⇌ keto-phenylpyruvate + L-glutamate in the intracellular. L-Phenylalanine:2-oxoglutarate aminotransferase (EC 2.6.1.1, 2.6.1.24, 2.6.1.42, 2.6.1.5, 2.6.1.57, 2.6.1.58, 2.6.1.60, 2.6.1.7, 2.6.1.9), encoded by Celf_0250 or Celf_1632.
- H2O + D-phenylalanine zwitterion + an oxidized electron acceptor ⇌ NH4(+) + keto-phenylpyruvate + AH2 in the intracellular. D-phenylalanine:acceptor oxidoreductase (deaminating) (EC 1.4.99.1), encoded by Celf_0068.
- H2O + NAD(+) + L-phenylalanine ⇌ H(+) + NADH(2-) + NH4(+) + keto-phenylpyruvate in the intracellular. L-phenylalanine:NAD+ oxidoreductase (deaminating) (EC 1.4.1.20, 1.4.1.9), encoded by Celf_0250 or Celf_1632.
- H(+) + NADH(2-) + dioxygen + (2E)-3-phenylprop-2-enoate ⇌ (2E)-3-(cis-5,6-dihydroxycyclohexa-1,3-dien-1-yl)prop-2-enoate + NAD(+) in the intracellular. trans-cinnamate,NADH:oxygen oxidoreductase (2,3-hydroxylating) (EC 1.14.12.19), encoded by Celf_1695.
- H(+) + NADH(2-) + 3-phenylpropionate + dioxygen ⇌ 3-(cis-5,6-dihydroxycyclohexa-1,3-dienyl)propanoate + NAD(+) in the intracellular. 3-phenylpropanoate,NADH:oxygen oxidoreductase (2,3-hydroxylating) (EC 1.14.12.19), encoded by Celf_1695.
- H(+) + NADH(2-) + acetyl-CoA(4-) ⇌ CoA + acetaldehyde + NAD(+) in the intracellular. acetaldehyde:NAD+ oxidoreductase (CoA-acetylating) (EC 1.2.1.10), encoded by Celf_2832 or MetaCyc_GJFK_287_MONOMER or MetaCyc_GJFK_1094_MONOMER or MetaCyc_GJFK_1297_MONOMER or MetaCyc_GJFK_1565_MONOMER or MetaCyc_GJFK_2101_MONOMER.
- pyruvate + acetaldehyde ⇌ 4-hydroxy-2-oxopentanoate in the intracellular. 4-hydroxy-2-oxopentanoate pyruvate-lyase (acetaldehyde-forming) (EC 4.1.3.39), encoded by MetaCyc_GJFK_2104_MONOMER.
- H2O + 2-Hydroxy-2,4-pentadienoate ⇌ 4-hydroxy-2-oxopentanoate in the intracellular. R02601 (EC 4.2.1.-, 4.2.1.80), encoded by MetaCyc_GJFK_2103_MONOMER.
- H(+) + NADH(2-) + 3-oxoadipyl-CoA(5-) ⇌ 3-hydroxyadipyl-CoA + NAD(+) in the intracellular. (S)-3-hydroxyacyl-CoA:NAD+ oxidoreductase (EC 1.1.1.157, 1.1.1.35), encoded by MetaCyc_GJFK_2154_MONOMER.
- H(+) + NADH(2-) + phenylacetaldehyde ⇌ 2-phenylethanol + NAD(+) in the intracellular. Phenylethylalcohol:NAD+ oxidoreductase (EC 1.1.1.1, 1.1.1.90), encoded by MetaCyc_GJFK_3029_MONOMER or MetaCyc_GJFK_3353_MONOMER.
- H2O + dioxygen + L-phenylalanine ⇌ NH4(+) + keto-phenylpyruvate + hydrogen peroxide in the intracellular. L-Phenylalanine:oxygen oxidoreductase (deaminating) (EC 1.4.3.2), encoded by Celf_0250 or Celf_1632.
- pyruvate + L-phenylalanine ⇌ keto-phenylpyruvate + L-alanine zwitterion in the intracellular. L-phenylalanine:pyruvate aminotransferase (EC 2.6.1.58), encoded by Celf_0250 or Celf_1632.
- benzoate + glycine ⇌ N-benzoylglycine + H2O in the intracellular. N-Benzoylglycine amidohydrolase (EC 3.5.1.32), encoded by Celf_0654.
- H2O + oxepin-CoA ⇌ 3-oxo-5,6-dehydrosuberyl-CoA semialdehyde in the intracellular. 2-oxepin-2(3H)-ylideneacetyl-CoA hydrolyase (EC 3.7.1.16), no gene assigned.
- H2O + 3-oxo-5,6-dehydrosuberyl-CoA semialdehyde + NADP(+) ⇌ 2 H(+) + 3-oxo-5,6-dehydrosuberyl-CoA + NADPH in the intracellular. 3-oxo-5,6-dehydrosuberyl-CoA semialdehyde:NADP+ oxidoreductase (EC 1.17.1.7), no gene assigned.
- oxepin-CoA ⇌ 2-(1,2-epoxy-1,2-dihydrophenyl)acetyl-CoA in the intracellular. 2-(1,2-epoxy-1,2-dihydrophenyl)acetyl-CoA isomerase (EC 5.3.3.18), no gene assigned.
- H2O + 2-(1,2-epoxy-1,2-dihydrophenyl)acetyl-CoA + NADP(+) ⇌ H(+) + dioxygen + phenylacetyl-CoA(4-) + NADPH in the intracellular. phenylacetyl-CoA:oxygen oxidoreductase (1,2-epoxidizing) (EC 1.14.13.149), no gene assigned.
- 5,6,7,8-tetrahydrobiopterin + dioxygen + L-phenylalanine ⇌ H2O + D-erythro-7,8-dihydrobiopterin + L-tyrosine zwitterion in the intracellular. L-Phenylalanine,tetrahydrobiopterin:oxygen oxidoreductase (4-hydroxylating) (EC 1.14.16.1), encoded by Celf_2069.
- diphosphate(3-) + AMP + phenylacetyl-CoA(4-) ⇌ CoA + ATP + phenylacetate in the intracellular. Phenylacetate:CoA ligase (EC 6.2.1.-, 6.2.1.30), encoded by Celf_1480.

Genes: Celf_1480, Celf_0250, Celf_1632, Celf_0068, Celf_1695, Celf_0654, Celf_2069, Celf_2832, MetaCyc_GJFK_287_MONOMER, MetaCyc_GJFK_1094_MONOMER, MetaCyc_GJFK_1297_MONOMER, MetaCyc_GJFK_1565_MONOMER, MetaCyc_GJFK_2101_MONOMER, MetaCyc_GJFK_2104_MONOMER, MetaCyc_GJFK_2103_MONOMER, MetaCyc_GJFK_2154_MONOMER, MetaCyc_GJFK_3029_MONOMER, MetaCyc_GJFK_3353_MONOMER

Subsystem: Phenylalanine metabolism